Path2Models BMID000000140918: Bisphenol degradation
Organism: Symbiobacterium thermophilum (strain T / IAM 14863)
1 reaction and 2 genes.
The model assigns no subsystems; reactions are grouped by the KEGG pathway of their KEGG reaction, so a group may be only a fragment of its pathway. Arrows are two-way because the pipeline did not curate directions.

- H(+) + NADH(2-) + 4'-hydroxyacetophenone <=> 4-(1-hydroxyethyl)phenol + NAD(+) in the intracellular. R06891 (EC 1.1.1.-), encoded by STH1368 or STH535.